Transport of unknown mechanism in an organism or community that the file does not name
Subsystem of SRR9220178.asm1 (Gibbons-Lab/2021_microbiome_course_data), a genome-scale metabolic model of an organism or community that the file does not name. It holds 3 reactions and 1 gene.
The model file names no subsystems; reactions are grouped by the subsystem or pathway that their identifiers have in BiGG, VMH, KEGG or MetaCyc, so a group may be only a fragment of its pathway.

1. Release of biotin across the basolatral membrane
   Biotin [cytosol] ⇌ Biotin [extracellular space]
   Genes: k141_38_37

2. DH23t
   2,3-Dihydroxybenzoate [cytosol] + H+ [cytosol] → 2,3-dihydroxybenzoate [extracellular space]

3. IBTOLt
   Isobutanol [cytosol] → Isobutanol [extracellular space]